A KEGG organism pathway
Organism: Acinetobacter baumannii AB0057 (Prokaryotes > Bacteria > other Gammaproteobacteria > Acinetobacter)
Projected from a reference pathway through KEGG orthologs, so not all of it need apply to this organism.

[Reactions]
2-[(2-Aminoethylcarbamoyl)methyl]-2-hydroxybutanedioate => 2-[(L-Alanin-3-ylcarbamoyl)methyl]-3-(2-aminoethylcarbamoyl)-2-hydroxypropanoate. ATP + 2-[(2-Aminoethylcarbamoyl)methyl]-2-hydroxybutanedioate + L-2,3-Diaminopropanoate <=> AMP + Diphosphate + 2-[(L-Alanin-3-ylcarbamoyl)methyl]-3-(2-aminoethylcarbamoyl)-2-hydroxypropanoate (R12311, EC 6.3.2.55). Catalysed by 2-[(L-alanin-3-ylcarbamoyl)methyl]-3-(2-aminoethylcarbamoyl)-2-hydroxypropanoate/diaminobutyryl-citryl-ethanolamine synthase: AB57_1872.
2-[(L-Alanin-3-ylcarbamoyl)methyl]-3-(2-aminoethylcarbamoyl)-2-hydroxypropanoate => Staphyloferrin B. ATP + 2-[(L-Alanin-3-ylcarbamoyl)methyl]-3-(2-aminoethylcarbamoyl)-2-hydroxypropanoate + 2-Oxoglutarate <=> AMP + Diphosphate + Staphyloferrin B (R12312, EC 6.3.2.56). Catalysed by staphyloferrin B/achromobactin synthase: AB57_1873.

The pathway described above: Biosynthesis of various other secondary metabolites - Acinetobacter baumannii AB0057
KEGG pathway abn00997
Class: Metabolism > Biosynthesis of other secondary metabolites
